Cardiolipin Biosynthesis CL(18:2(9Z,12Z)/20:2(11Z,14Z)/22:6(4Z,7Z,10Z,13Z,16Z,19Z)/18:0) (SMP0296163)

Organism: Mus musculus
Category: Metabolite Pathway / Metabolic

Description:
Cardiolipin (CL) is an important component of the inner mitochondrial membrane where it constitutes about 20% of the total lipid composition. It is essential for the optimal function of numerous enzymes that are involved in mitochondrial energy metabolism (Wikipedia). Cardiolipin biosynthesis occurs mainly in the mitochondria, but there also exists an alternative synthesis route for CDP-diacylglycerol that takes place in the endoplasmic reticulum. This second route may supplement this pathway. All membrane-localized enzymes are coloured dark green in the image. First, dihydroxyacetone phosphate (or glycerone phosphate) from glycolysis is used by the cytosolic enzyme glycerol-3-phosphate dehydrogenase [NAD(+)] to synthesize sn-glycerol 3-phosphate. Second, the mitochondrial outer membrane enzyme glycerol-3-phosphate acyltransferase esterifies an acyl-group to the sn-1 position of sn-glycerol 3-phosphate to form 1-acyl-sn-glycerol 3-phosphate (lysophosphatidic acid or LPA). Third, the enzyme 1-acyl-sn-glycerol-3-phosphate acyltransferase converts LPA into phosphatidic acid (PA or 1,2-diacyl-sn-glycerol 3-phosphate) by esterifying an acyl-group to the sn-2 position of the glycerol backbone. PA is then transferred to the inner mitochondrial membrane to continue cardiolipin synthesis. Fourth, magnesium-dependent phosphatidate cytidylyltransferase catalyzes the conversion of PA into CDP-diacylglycerol. Fifth, CDP-diacylglycerol--glycerol-3-phosphate 3-phosphatidyltransferase synthesizes phosphatidylglycerophosphate (PGP). Sixth, phosphatidylglycerophosphatase and protein-tyrosine phosphatase dephosphorylates PGP to form phosphatidylglycerol (PG). Last, cardiolipin synthase catalyzes the synthesis of cardiolipin by transferring a phosphatidyl group from a second CDP-diacylglycerol to PG. It requires a divalent metal cation cofactor.

Reactions among these elements:
1. Dihydroxyacetone phosphate + NADH => Glycerol 3-phosphate + NAD; catalysed by Glycerol-3-phosphate dehydrogenase [NAD(+)], cytoplasmic (Gpd1)
2. Linoleoyl-CoA + Glycerol 3-phosphate => Coenzyme A + LysoPA(18:2(9Z,12Z)/0:0); catalysed by Glycerol-3-phosphate acyltransferase (Gpam), glycerol-3-phosphate acyltransferase
3. LysoPA(18:2(9Z,12Z)/0:0) + Eicosadienoyl-CoA => Coenzyme A + PA(18:2(9Z,12Z)/20:2(11Z,14Z)); catalysed by 1-Acyl-sn-glycerol-3-phosphate acyltransferase epsilon

Proteins:
Glycerol-3-phosphate dehydrogenase [NAD(+)], cytoplasmic (Gpd1, P13707); Glycerol-3-phosphate dehydrogenase [NAD(+)], cytoplasmic (Gpd1, Q5DTS5); 1-Acyl-sn-glycerol-3-phosphate acyltransferase epsilon (Agpat5, Q9D1E8); 1-acyl-sn-glycerol-3-phosphate acyltransferase epsilon (Agpat5, Q8CGN6); Phosphatidate cytidylyltransferase 2 (Cds2, Q99L43); Phosphatidate cytidylyltransferase 2 (Cds2, Q6NSU1); CDP-diacylglycerol--glycerol-3-phosphate 3-phosphatidyltransferase, mitochondrial (Pgs1, Q8BHF7); CDP-diacylglycerol--glycerol-3-phosphate 3-phosphatidyltransferase, mitochondrial (Pgs1, Q8R4R7); Phosphatidylglycerophosphatase and protein-tyrosine phosphatase 1 (Ptpmt1, Q66GT5); Phosphatidylglycerophosphatase and protein-tyrosine phosphatase 1 (Ptpmt1, Q9D622); Glycerol-3-phosphate acyltransferase; Cardiolipin synthase

Genes in the diagram:
Gpam, Crls1

Metabolites:
CDP-DG(22:6(4Z,7Z,10Z,13Z,16Z,19Z)/18:0); Coenzyme A; Cytidine monophosphate; Cytidine triphosphate; Dihydroxyacetone phosphate; Eicosadienoyl-CoA; Glycerol 3-phosphate; Hydrogen Ion; Linoleoyl-CoA; LysoPA(18:2(9Z,12Z)/0:0); NAD; NADH; PA(18:2(9Z,12Z)/20:2(11Z,14Z)); PG(16:0/16:0); Phosphate; Pyrophosphate; Water

References:
PMID 3027100, PMID 3755721, PMID 3015943, PMID 1721057, PMID 16682971, PMID 16141072